One subsystem of Path2Models BMID000000141546, a genome-scale metabolic model of Methanocaldococcus fervens (strain DSM 4213 / JCM 157852 / AG86): 3 reactions and 2 genes.
The model assigns no subsystems; reactions are grouped by the KEGG pathway of their KEGG reaction, so a group may be only a fragment of its pathway. Arrows are two-way because the pipeline did not curate directions.

1. S-adenosylmethioninamine:spermidine 3-aminopropyltransferase, EC 2.5.1.16, 2.5.1.22
   H(+) + 5'-S-methyl-5'-thioadenosine + spermine(4+) <-> spermidine(3+) + S-adenosylmethioninaminium  (intracellular)
   Genes: speE
   KEGG R02869

2. S-adenosylmethioninamine:putrescine 3-aminopropyltransferase, EC 2.5.1.16
   H(+) + spermidine(3+) + 5'-S-methyl-5'-thioadenosine <-> putrescine + S-adenosylmethioninaminium  (intracellular)
   Genes: speE or MetaCyc_GHUI_1321_MONOMER
   KEGG R01920

3. S-adenosylmethioninamine:cadaverine 3-aminopropyltransferase, EC 2.5.1.16
   H(+) + 5'-S-methyl-5'-thioadenosine + aminopropylcadaverine <-> S-adenosylmethioninaminium + cadaverine  (intracellular)
   Genes: speE
   KEGG R08359

Subsystem: Glutathione metabolism